One subsystem of athaliana_plastidial_thylakoid_052324 (samseaver/omic_amn_mm), a genome-scale metabolic model of Arabidopsis thaliana: 12 reactions and 12 genes.
The model file names no subsystems; reactions are grouped by the subsystem or pathway that their identifiers have in BiGG, VMH, KEGG or MetaCyc, so a group may be only a fragment of its pathway.

1. L-Arginine amidinohydrolase, EC 3.5.3.1
   L-Arginine + H2O <-> Ornithine + Urea  (d0)
   Genes: ARGAH2 [AT4G08870] or ARGAH1 [AT4G08900]

2. Carbamoyl-phosphate:L-ornithine carbamoyltransferase, EC 2.1.3.3
   Ornithine + Carbamoylphosphate -> Citrulline + Phosphate + H+  (d0)
   Genes: OTC [AT1G75330]

3. N2-Acetyl-L-ornithine:L-glutamate N-acetyltransferase, EC 2.3.1.35
   N-Acetylornithine + L-Glutamate <-> Ornithine + N-Acetyl-L-glutamate  (d0)
   Genes: AT2G37500

4. ATP:N-acetyl-L-glutamate 5-phosphotransferase, EC 2.7.2.8
   ATP + N-Acetyl-L-glutamate <-> n-acetylglutamyl-phosphate + ADP  (d0)
   Genes: NAGK [AT3G57560]

5. N-Acetyl-L-glutamate-5-semialdehyde:NADP+ 5-oxidoreductase, EC 1.2.1.38
   NADP + Phosphate + 2-Acetamido-5-oxopentanoate <-> NADPH + H+ + n-acetylglutamyl-phosphate  (d0)
   Genes: AT2G19940

6. L-Proline:NAD+ 5-oxidoreductase, EC 1.5.1.2
   L-Proline + NAD <-> 1-Pyrroline-5-carboxylate + NADH + 2 H+  (d0)
   Genes: P5CR [AT5G14800]

7. L-Proline:NADP+ 5-oxidoreductase, EC 1.5.1.2
   NADP + L-Proline <-> NADPH + 2 H+ + 1-Pyrroline-5-carboxylate  (d0)
   Genes: P5CR [AT5G14800]

8. N2-Acetyl-L-ornithine:2-oxoglutarate aminotransferase, EC 2.6.1.11
   2-Oxoglutarate + N-Acetylornithine <-> 2-Acetamido-5-oxopentanoate + L-Glutamate  (d0)
   Genes: WIN1 [AT1G80600]

9. ATP:L-glutamate 5-phosphotransferase, EC 2.7.2.11
   ATP + L-Glutamate <-> L-Glutamyl 5-phosphate + ADP  (d0)
   Genes: P5CS1 [AT2G39800] or P5CS2 [AT3G55610]

10. L-Glutamate-5-semialdehyde:NADP+ 5-oxidoreductase (phosphorylationg), EC 1.2.1.41
   NADPH + H+ + L-Glutamyl 5-phosphate -> L-Glutamate5-semialdehyde + NADP + Phosphate  (d0)
   Genes: P5CS1 [AT2G39800] or P5CS2 [AT3G55610]

11. L-glutamate 5-semialdehyde dehydratase (spontaneous)
   L-Glutamate5-semialdehyde -> H2O + H+ + 1-Pyrroline-5-carboxylate  (d0)

12. Acetyl-CoA:L-glutamate N-acetyltransferase, EC 2.3.1.1
   Acetyl-CoA + L-Glutamate -> N-Acetyl-L-glutamate + CoA + H+  (d0)
   Genes: NAGS1 [AT2G22910] or AT2G37500 or NAGS2 [AT4G37670]

Genes: P5CS1, P5CS2, NAGS1, AT2G37500, NAGS2, ARGAH2, ARGAH1, P5CR, OTC, WIN1, NAGK, AT2G19940

Subsystem: Arginine and proline metabolism